Cysteine Metabolism in an organism or community that the file does not name
Subsystem of BC07_35 (blhansen/GEM_method_review), a genome-scale metabolic model of an organism or community that the file does not name. It holds 3 reactions and 3 genes.
The model file names no subsystems; reactions are grouped by the subsystem or pathway that their identifiers have in BiGG, VMH, KEGG or MetaCyc, so a group may be only a fragment of its pathway.

- L-cystine + 2 glutathionate(1-) <-> 2 L-cysteine + glutathione disulfide(2-) in the cytoplasm. Glutathione:cystine oxidoreductase (EC 1.8.4.4), no gene assigned.
- L-cysteine + water <-> hydrosulfide + proton + ammonium + pyruvate in the cytoplasm. L-Cysteine L-homocysteine-lyase (deaminating) Cysteine metabolism EC:4.4.1.1, encoded by HGNC:2501.
- NAD(1-) + (S)-3-sulfonatolactate(2-) <-> 3-sulfonatopyruvate(2-) + proton + NADH(2-) in the cytoplasm. L-sulfolactate dehydrogenase (NAD+) (EC 1.1.1.310), encoded by HGNC:17836 or HGNC:6970.